One subsystem of iAO358 (areias03/tmCOM), a genome-scale metabolic model of an organism or community that the file does not name: 8 reactions.

reaction | equation | compartment | EC | gene rule | PMID
carB | CO2 + 2 ATP + L-glutamine + H2O → 2 ADP + L-glutamate + carbamoyl phosphate + phosphate | cytoplasm | - | - | -
gadB | L-glutamate → CO2 + 4-aminobutanoate | cytoplasm | - | - | -
glnA | ATP + NH3 + L-glutamate → ADP + L-glutamine + phosphate | cytoplasm | - | - | -
gltB | NADP(+) + 2 L-glutamate ⇌ 2-oxoglutarate + L-glutamine + NADPH | cytoplasm | - | - | -
gltD | NADP(+) + 2 L-glutamate ⇌ 2-oxoglutarate + L-glutamine + NADPH | cytoplasm | - | - | -
carA | CO2 + 2 ATP + L-glutamine + H2O → 2 ADP + L-glutamate + carbamoyl phosphate + phosphate | cytoplasm | - | - | -
glmS | D-fructose 6-phosphate + L-glutamine ⇌ L-glutamate + D-glucosamine 6-phosphate | cytoplasm | - | - | -
nadE | ATP + deamido-NAD(+) + L-glutamine + H2O → NAD(+) + AMP + L-glutamate + diphosphate | cytoplasm | - | - | -

Subsystem: Glutamate metabolism